iIA409_La_W_Cu_mxalafor_bd_faeii_unbd (mkulyashov/20ZR_CS_GSM_model_mSystems): Valine, leucine, and isoleucine metabolism
Organism: an organism or community that the file does not name
8 reactions and 7 genes.
The model file names no subsystems; reactions are grouped by the subsystem or pathway that their identifiers have in BiGG, VMH, KEGG or MetaCyc, so a group may be only a fragment of its pathway.

reaction | equation | compartment | EC | gene rule | PMID
threonine deaminase | L-threonine => H+ + ammonia + 2-oxobutanoate | cytosol | 4.3.1.19 | MEALZ_3435 | -
ketol-acid reductoisomerase | H+ + NADPH + 2-aceto-2-hydroxy-butanoate => NADP+ + 2,3-dihydroxy-3-methylvalerate | cytosol | 1.1.1.86 | MEALZ_3314 | -
dihydroxy-acid dehydratase (2,3-dihydroxy-3-methylpentanoate) | 2,3-dihydroxy-3-methylvalerate => H2O + (S)-3-methyl-2-oxopentanoate | cytosol | 4.2.1.9 | MEALZ_1795 | -
acetolactate synthase | H+ + 2 pyruvate => CO2 + (S)-2-acetolactate | cytosol | 2.2.1.6 | MEALZ_3315 and MEALZ_3316 | -
ketol-acid reductoisomerase (2,3-dihydroxy-3-methylbutanoate) | H+ + NADPH + (S)-2-acetolactate => NADP+ + 2,3-dihydroxy-3-methylbutanoate | cytosol | 1.1.1.383, 1.1.1.86 | MEALZ_3314 | -
dihydroxy-acid dehydratase (2,3-dihydroxy-3-methylbutanoate) | 2,3-dihydroxy-3-methylbutanoate => H2O + 3-methyl-2-oxobutanoate | cytosol | 4.2.1.9 | MEALZ_1795 | -
2-isopropylmalate synthase | H2O + acetyl-CoA + 3-methyl-2-oxobutanoate => H+ + coenzyme A + (2S)-2-isopropylmalate | cytosol | 2.3.3.13 | MEALZ_3312 | -
3-isopropylmalate dehydrogenase | NAD+ + (2R,3S)-3-isopropylmalate <=> NADH + CO2 + 4-methyl-2-oxopentanoate | cytosol | 1.1.1.85 | MEALZ_1502 | -

Genes: MEALZ_3435, MEALZ_3314, MEALZ_1795, MEALZ_3315, MEALZ_3316, MEALZ_1502, MEALZ_3312